KBase model GCF_000294775.2: Reactions with no subsystem (part 2 of 2)
Organism: Cytobacillus oceanisediminis 2691
270 reactions and 268 genes.

128. 14-methyl-3-hydroxy-hexa-decanoyl-ACP hydro-lyase (rxn05381_c0), EC 4.2.1.0
   14-methyl-3-hydroxy-hexa-decanoyl-ACP => H2O + 14-methyl-trans-hexa-dec-2-enoyl-ACP  (cytosol)

129. 14-methyl-trans-hexa-dec-2-enoyl-ACP:NADP+ oxidoreductase (A-specific) (rxn05382_c0), EC 1.3.1.0
   NADPH + H+ + 14-methyl-trans-hexa-dec-2-enoyl-ACP => NADP + 14-methyl-hexa-decanoyl-ACP  (cytosol)
   Genes: A361_RS06105

130. 14-methyl-trans-hexa-dec-2-enoyl-ACP:NAD+ oxidoreductase (A-specific) (rxn05438_c0), EC 1.3.1.0
   NADH + H+ + 14-methyl-trans-hexa-dec-2-enoyl-ACP => NAD + 14-methyl-hexa-decanoyl-ACP  (cytosol)
   Genes: A361_RS07650

131. 12-methyl-trans-tetra-dec-2-enoyl-ACP:NADP+ oxidoreductase (A-specific) (rxn05378_c0), EC 1.3.1.0
   NADPH + H+ + 12-methyl-trans-tetra-dec-2-enoyl-ACP => NADP + 12-methyl-tetra-decanoyl-ACP  (cytosol)
   Genes: A361_RS06105

132. 10-methyl-trans-dodec-2-enoyl-ACP:NAD+ oxidoreductase (A-specific) (rxn05436_c0), EC 1.3.1.0
   NADH + H+ + 10-methyl-trans-dodec-2-enoyl-ACP => NAD + 10-methyl-dodecanoyl-ACP  (cytosol)
   Genes: A361_RS07650

133. 8-methyl-trans-dec-2-enoyl-ACP:NADP+ oxidoreductase (A-specific) (rxn05370_c0), EC 1.3.1.0
   NADPH + H+ + 8-methyl-trans-dec-2-enoyl-ACP => NADP + 8-methyl-decanoyl-ACP  (cytosol)
   Genes: A361_RS06105

134. 6-methyl-trans-oct-2-enoyl-ACP:NADP+ oxidoreductase (A-specific) (rxn05366_c0), EC 1.3.1.0
   NADPH + H+ + 6-methyl-trans-oct-2-enoyl-ACP => NADP + 6-methyl-octanoyl-ACP  (cytosol)
   Genes: A361_RS06105

135. 4-methyl-trans-hex-2-enoyl-ACP:NAD+ oxidoreductase (A-specific) (rxn05433_c0), EC 1.3.1.0
   NADH + H+ + 4-methyl-trans-hex-2-enoyl-ACP => NAD + 4-methyl-hexanoyl-ACP  (cytosol)
   Genes: A361_RS07650

136. citrate hydroxymutase (rxn00973_c0), EC 4.2.1.3
   Citrate <=> Isocitrate  (cytosol)
   Genes: A361_RS12240

137. (S,S)-Butane-2,3-diol:NAD+ oxidoreductase (rxn02632_c0)
   NAD + (S,S)-2,3-Butanediol <=> NADH + H+ + (S)-Acetoin  (cytosol)
   Genes: A361_RS16215

138. DNA replication (rxn13783_c0)
   => DNA replication  (cytosol)
   Genes: A361_RS00220 and A361_RS09650 and A361_RS01935 and A361_RS21050 and A361_RS00030 and A361_RS19490 and A361_RS12470 and A361_RS09520 and A361_RS01940 and A361_RS09415 and A361_RS25605 and A361_RS28480 and A361_RS19760 and A361_RS00005 and A361_RS27075 and A361_RS00035 and A361_RS21230 and A361_RS10970 and A361_RS12465 and A361_RS17380 and A361_RS22235 and A361_RS28505 and A361_RS00010 and A361_RS00145 and A361_RS22095 and A361_RS28790 and A361_RS19755 and A361_RS28440 and A361_RS28725 and A361_RS07695 and A361_RS08070

139. aminopeptidase (rxn12637_c0), EC 3.4.13.18
   H2O + gly-asp-L <=> Glycine + L-Aspartate  (cytosol)
   Genes: (A361_RS00845 and A361_RS05085) or A361_RS23660 or (A361_RS15910 and A361_RS20260 and A361_RS15865)

140. Gly-Phe aminopeptidase (rxn12846_c0), EC 3.4.11.2
   H2O + Gly-Phe <=> Glycine + L-Phenylalanine  (cytosol)
   Genes: (A361_RS05085 and A361_RS00845) or A361_RS23660 or (A361_RS15910 and A361_RS20260 and A361_RS15865)

141. aminopeptidase (rxn12641_c0), EC 3.4.13.18
   H2O + L-alanylglycine <=> Glycine + L-Alanine  (cytosol)
   Genes: (A361_RS00845 and A361_RS05085) or A361_RS23660 or (A361_RS15910 and A361_RS20260 and A361_RS15865)

142. Gly-Try aminopeptidase (rxn12847_c0), EC 3.4.11.2
   H2O + Gly-Tyr <=> Glycine + L-Tyrosine  (cytosol)
   Genes: (A361_RS05085 and A361_RS00845) or A361_RS23660 or (A361_RS15865 and A361_RS20260 and A361_RS15910)

143. aminopeptidase (rxn12646_c0), EC 3.4.13.18
   H2O + Gly-Gln <=> Glycine + L-Glutamine  (cytosol)
   Genes: (A361_RS00845 and A361_RS05085) or A361_RS23660 or (A361_RS15910 and A361_RS20260 and A361_RS15865)

144. Gly-Cys aminopeptidase (rxn12844_c0), EC 3.4.11.2
   H2O + Gly-Cys <=> Glycine + L-Cysteine  (cytosol)
   Genes: (A361_RS00845 and A361_RS05085) or A361_RS23660 or (A361_RS15910 and A361_RS20260 and A361_RS15865)

145. methionyl aminopeptidase (rxn12634_c0)
   H2O + gly-glu-L <=> L-Glutamate + Glycine  (cytosol)
   Genes: (A361_RS00845 and A361_RS05085) or A361_RS23660 or (A361_RS15865 and A361_RS20260 and A361_RS15910)

146. 10-Formyltetrahydrofolate:L-glutamate ligase (ADP-forming) (rxn01210_c0), EC 6.3.2.12, 6.3.2.17
   ATP + L-Glutamate + 10-Formyltetrahydrofolate => ADP + Phosphate + H+ + 10-Formyl-THF-L-glutamate  (cytosol)
   Genes: A361_RS21730

147. methionyl aminopeptidase (rxn12640_c0)
   H2O + ala-L-glu-L <=> L-Glutamate + L-Alanine  (cytosol)
   Genes: (A361_RS00845 and A361_RS05085) or A361_RS23660 or (A361_RS15910 and A361_RS20260 and A361_RS15865)

148. 4-Hydroxy-L-glutamate:2-oxoglutarate aminotransferase (rxn02339_c0), EC 2.6.1.23
   2-Oxoglutarate + 4-Hydroxy-L-glutamate <=> L-Glutamate + 4-Hydroxy-2-oxoglutarate  (cytosol)
   Genes: A361_RS24515 and A361_RS11135 and A361_RS02945 and A361_RS19280 and A361_RS03665 and A361_RS14885

149. gamma-glutamyltranspeptidase family protein (rxn02792_c0), EC 2.3.2.2
   L-Glutamate + H+ + L-3-Cyanoalanine => H2O + CO2 + gamma-Glutamyl-3-aminopropiononitrile  (cytosol)
   Genes: A361_RS24660 and A361_RS05370

150. methionyl aminopeptidase (rxn12644_c0)
   H2O + ala-L-Thr-L <=> L-Alanine + L-Threonine  (cytosol)
   Genes: (A361_RS00845 and A361_RS05085) or A361_RS23660 or (A361_RS15910 and A361_RS20260 and A361_RS15865)

151. aminopeptidase (rxn12639_c0), EC 3.4.13.18
   H2O + Ala-Gln <=> L-Alanine + L-Glutamine  (cytosol)
   Genes: (A361_RS05085 and A361_RS00845) or A361_RS23660 or (A361_RS15910 and A361_RS20260 and A361_RS15865)

152. aminopeptidase (rxn12633_c0), EC 3.4.13.18
   H2O + ala-L-asp-L <=> L-Alanine + L-Aspartate  (cytosol)
   Genes: (A361_RS05085 and A361_RS00845) or A361_RS23660 or (A361_RS15865 and A361_RS20260 and A361_RS15910)

153. aminopeptidase (rxn12642_c0), EC 3.4.13.18
   H2O + Ala-His <=> L-Alanine + L-Histidine  (cytosol)
   Genes: (A361_RS00845 and A361_RS05085) or A361_RS23660 or (A361_RS15910 and A361_RS20260 and A361_RS15865)

154. methionyl aminopeptidase (rxn12636_c0)
   H2O + H+ + met-L-ala-L <=> L-Alanine + L-Methionine  (cytosol)
   Genes: (A361_RS00845 and A361_RS05085) or A361_RS23660 or (A361_RS15910 and A361_RS20260 and A361_RS15865)

155. aminopeptidase (rxn12635_c0), EC 3.4.13.18
   H2O + Gly-Met <=> Glycine + L-Methionine  (cytosol)
   Genes: (A361_RS05085 and A361_RS00845) or A361_RS23660 or (A361_RS15910 and A361_RS20260 and A361_RS15865)

156. Gly-Leu aminopeptidase (rxn12845_c0), EC 3.4.11.2
   H2O + Gly-Leu <=> Glycine + L-Leucine  (cytosol)
   Genes: (A361_RS05085 and A361_RS00845) or A361_RS23660 or (A361_RS15865 and A361_RS20260 and A361_RS15910)

157. methionyl aminopeptidase (rxn12645_c0)
   H2O + gly-asn-L <=> Glycine + L-Asparagine  (cytosol)
   Genes: (A361_RS00845 and A361_RS05085) or A361_RS23660 or (A361_RS15865 and A361_RS20260 and A361_RS15910)

158. anteisopentadecanoyl-UDP-glucosyltransferase (monoglucosyl) (rxn10287_c0)
   UDP-glucose + 1,2-Dianteisopentadecanoyl-sn-glycerol <=> UDP + Monoglucosyl-1,2 dianteisopentadecanoylglycerol  (cytosol)
   Genes: A361_RS02290

159. anteisopentadecanoyl-UDP-glucosyltransferase (diglucosyl) (rxn10278_c0)
   UDP-glucose + Monoglucosyl-1,2 dianteisopentadecanoylglycerol <=> UDP + Diglucosyl-1,2 dianteisopentadecanoylglycerol  (cytosol)
   Genes: A361_RS02290

160. 14-methyl-trans-pentadec-2-enoyl-ACP:NADP+ oxidoreductase (A-specific) (rxn05432_c0), EC 1.3.1.0
   NADPH + H+ + 14-methyl-trans-pentadec-2-enoyl-ACP => NADP + 14-methyl-pentadecanoyl-ACP  (cytosol)
   Genes: A361_RS06105

161. anteisoheptadecanoyl-UDP-glucosyltransferase (monoglucosyl) (rxn10284_c0)
   UDP-glucose + 1,2-Dianteisoheptadecanoyl-sn-glycerol <=> UDP + Monoglucosyl-1,2 dianteisoheptadecanoylglycerol  (cytosol)
   Genes: A361_RS02290

162. anteisoheptadecanoyl-UDP-glucosyltransferase (diglucosyl) (rxn10275_c0)
   UDP-glucose + Monoglucosyl-1,2 dianteisoheptadecanoylglycerol <=> UDP + Diglucosyl-1,2 dianteisoheptadecanoylglycerol  (cytosol)
   Genes: A361_RS02290

163. anteisoheptadecanoyl-lipoteichoic acid synthesis (n=24), linked, unsubstituted (rxn10293_c0), EC 2.7.8.12
   24 CDPglycerol + Diglucosyl-1,2 dianteisoheptadecanoylglycerol => 24 CMP + 24 H+ + Anteisoheptadecanoyllipoteichoic acid (n=24), linked, unsubstituted  (cytosol)

164. anteisoheptadecanoyl-lipoteichoic acid synthesis (n=24), linked, N-acetylglucosamine substituted (rxn10311_c0), EC 2.7.8.-
   24 UDP-N-acetylglucosamine + Anteisoheptadecanoyllipoteichoic acid (n=24), linked, unsubstituted <=> 24 UDP + Anteisoheptadecanoyllipoteichoic acid (n=24), linked, N-acetyl-D-glucosamine  (cytosol)
   Genes: A361_RS24885 and A361_RS24970

165. anteisoheptadecanoyl-lipoteichoic acid synthesis (n=24), unlinked, D-alanine substituted (rxn10320_c0)
   24 ATP + 24 D-Alanine + Anteisoheptadecanoyllipoteichoic acid (n=24), linked, unsubstituted => 24 PPi + 24 AMP + 48 H+ + Anteisoheptadecanoyllipoteichoic acid (n=24), linked, D-alanine substituted  (cytosol)

166. anteisoheptadecanoyl-lipoteichoic acid synthesis (n=24), linked, glucose substituted (rxn10302_c0), EC 2.4.1.52
   24 UDP-glucose + Anteisoheptadecanoyllipoteichoic acid (n=24), linked, unsubstituted => 24 UDP + Anteisoheptadecanoyllipoteichoic acid (n=24), linked, glucose substituted  (cytosol)

167. 10-methyl-trans-undec-2-enoyl-ACP:NADP+ oxidoreductase (A-specific) (rxn05424_c0), EC 1.3.1.0
   NADPH + H+ + 10-methyl-trans-undec-2-enoyl-ACP => NADP + 10-methyl-undecanoyl-ACP  (cytosol)
   Genes: A361_RS06105

168. 10-methyl-undecanoyl-ACP:malonyl-[acyl-carrier-protein] C-acyltransferase (decarboxylating) (rxn05425_c0), EC 2.3.1.0
   Malonyl-acyl-carrierprotein- + 10-methyl-undecanoyl-ACP => CO2 + ACP + 12-methyl-3-oxo-tridecanoyl-ACP  (cytosol)
   Genes: A361_RS07485 and A361_RS07490 and A361_RS17065

169. 12-methyl-3-oxo-tridecanoyl-ACP:NADP+ oxidoreductase (rxn05426_c0), EC 1.1.1.0
   NADPH + H+ + 12-methyl-3-oxo-tridecanoyl-ACP <=> NADP + 12-methyl-3-hydroxy-tridecanoyl-ACP  (cytosol)
   Genes: A361_RS10995 and A361_RS23625 and A361_RS18525 and A361_RS16865 and A361_RS16860 and A361_RS13370 and A361_RS13870 and A361_RS15695 and A361_RS25075 and A361_RS14285 and A361_RS09505 and A361_RS15720 and A361_RS07170 and A361_RS25260 and A361_RS24120

170. NAD kinase (dTTP) (rxn10060_c0), EC 2.7.1.23
   NAD + TTP <=> NADP + H+ + dTDP  (cytosol)
   Genes: A361_RS07625

171. palmitoyl-lipoteichoic acid synthesis (n=24), linked, N-acetylglucosamine substituted (rxn10307_c0), EC 2.7.8.-
   24 UDP-N-acetylglucosamine + Palmitoyllipoteichoic acid (n=24), linked, unsubstituted <=> 24 UDP + Palmitoyllipoteichoic acid (n=24), linked, N-acetyl-D-glucosamine  (cytosol)
   Genes: A361_RS24885 and A361_RS24970

172. methionyl aminopeptidase (rxn12638_c0)
   H2O + gly-pro-L => Glycine + L-Proline  (cytosol)
   Genes: (A361_RS05085 and A361_RS00845) or A361_RS23660 or (A361_RS15865 and A361_RS20260 and A361_RS15910)

173. (S)-2-methylbutanoyl-CoA:oxygen 2,3-oxidoreductase (rxn02268_c0), EC 1.3.99.2
   O2 + 2 2-Methylbutyryl-CoA => 2 H2O + 2 Tiglyl-CoA  (cytosol)
   Genes: A361_RS05710 and A361_RS26140 and A361_RS25100 and A361_RS26135 and A361_RS17810 and A361_RS21035 and A361_RS14570 and A361_RS13885 and A361_RS23950

174. FACOAL150(anteiso) (rxn05248_c0), EC 6.2.1.3
   ATP + CoA + fa4 => PPi + AMP + fa4coa  (cytosol)
   Genes: A361_RS14320 and A361_RS07080 and A361_RS04080 and A361_RS17770 and A361_RS11660 and A361_RS04715 and A361_RS21990 and A361_RS13040 and A361_RS13915 and A361_RS17800

175. 8-methyl-trans-non-2-enoyl-ACP:NADP+ oxidoreductase (A-specific) (rxn05420_c0), EC 1.3.1.0
   NADPH + H+ + 8-methyl-trans-non-2-enoyl-ACP => NADP + 8-methyl-nonanoyl-ACP  (cytosol)
   Genes: A361_RS06105

176. 8-methyl-nonanoyl-ACP:malonyl-[acyl-carrier-protein] C-acyltransferase (decarboxylating) (rxn05421_c0), EC 2.3.1.0
   Malonyl-acyl-carrierprotein- + 8-methyl-nonanoyl-ACP => CO2 + ACP + 10-methyl-3-oxo-undecanoyl-ACP  (cytosol)
   Genes: A361_RS07485 and A361_RS07490 and A361_RS17065

177. 10-methyl-3-oxo-undecanoyl-ACP:NADP+ oxidoreductase (rxn05422_c0), EC 1.1.1.0
   NADPH + H+ + 10-methyl-3-oxo-undecanoyl-ACP <=> NADP + 10-methyl-3-hydroxy-undecanoyl-ACP  (cytosol)
   Genes: A361_RS10995 and A361_RS23625 and A361_RS18525 and A361_RS16865 and A361_RS16860 and A361_RS13370 and A361_RS13870 and A361_RS15695 and A361_RS25075 and A361_RS14285 and A361_RS09505 and A361_RS15720 and A361_RS07170 and A361_RS25260 and A361_RS24120

178. 6-methyl-trans-hept-2-enoyl-ACP:NADP+ oxidoreductase (A-specific) (rxn05416_c0), EC 1.3.1.0
   NADPH + H+ + 6-methyl-trans-hept-2-enoyl-ACP => NADP + 6-methyl-heptanoyl-ACP  (cytosol)
   Genes: A361_RS06105

179. 6-methyl-heptanoyl-ACP:malonyl-[acyl-carrier-protein] C-acyltransferase (decarboxylating) (rxn05417_c0), EC 2.3.1.0
   Malonyl-acyl-carrierprotein- + 6-methyl-heptanoyl-ACP => CO2 + ACP + 8-methyl-3-oxo-nonanoyl-ACP  (cytosol)
   Genes: A361_RS07485 and A361_RS07490 and A361_RS17065

180. 8-methyl-3-oxo-nonanoyl-ACP:NADP+ oxidoreductase (rxn05418_c0), EC 1.1.1.0
   NADPH + H+ + 8-methyl-3-oxo-nonanoyl-ACP <=> NADP + 8-methyl-3-hydroxy-nonanoyl-ACP  (cytosol)
   Genes: A361_RS23625 and A361_RS10995 and A361_RS16865 and A361_RS18525 and A361_RS16860 and A361_RS15695 and A361_RS13870 and A361_RS13370 and A361_RS14285 and A361_RS25075 and A361_RS09505 and A361_RS15720 and A361_RS07170 and A361_RS25260 and A361_RS24120

181. anteisopentadecanoyl-lipoteichoic acid synthesis (n=24), linked, N-acetylglucosamine substituted (rxn10314_c0), EC 2.7.8.-
   24 UDP-N-acetylglucosamine + Anteisopentadecanoyllipoteichoic acid (n=24), linked, unsubstituted <=> 24 UDP + Anteisopentadecanoyllipoteichoic acid (n=24), linked, N-acetyl-D-glucosamine  (cytosol)
   Genes: A361_RS24885 and A361_RS24970

182. NCAIR synthetase and NCAIR mutase (rxn05229_c0)
   ATP + H2CO3 + AIR => ADP + Phosphate + H+ + 5'-Phosphoribosyl-4-carboxy-5-aminoimidazole  (cytosol)
   Genes: A361_RS01855 and A361_RS01850

183. 14-methyl-trans-pentadec-2-enoyl-ACP:NAD+ oxidoreductase (A-specific) (rxn05450_c0), EC 1.3.1.0
   NADH + H+ + 14-methyl-trans-pentadec-2-enoyl-ACP => NAD + 14-methyl-pentadecanoyl-ACP  (cytosol)
   Genes: A361_RS07650

184. 4-amino-5-hydroxymethyl-2-methylpyrimidine synthetase (rxn09997_c0)
   H2O + AIR <=> 0.5 O2 + Phosphate + H+ + Glycolaldehyde + Toxopyrimidine  (cytosol)
   Genes: A361_RS02655

185. Acetyl-CoA:carbon-dioxide ligase (ADP-forming) (rxn06673_c0), EC 6.4.1.2
   Acetyl-CoA + Carboxybiotin-carboxyl-carrier protein => Malonyl-CoA + Holo-[carboxylase]  (cytosol)
   Genes: A361_RS20035 and A361_RS22215 and A361_RS22220

186. 10-methyl-trans-undec-2-enoyl-ACP:NAD+ oxidoreductase (A-specific) (rxn05448_c0), EC 1.3.1.0
   NADH + H+ + 10-methyl-trans-undec-2-enoyl-ACP => NAD + 10-methyl-undecanoyl-ACP  (cytosol)
   Genes: A361_RS07650

187. 6-methyl-trans-hept-2-enoyl-ACP:NAD+ oxidoreductase (A-specific) (rxn05446_c0), EC 1.3.1.0
   NADH + H+ + 6-methyl-trans-hept-2-enoyl-ACP => NAD + 6-methyl-heptanoyl-ACP  (cytosol)
   Genes: A361_RS07650

188. guanylate kinase (GMP:dATP) (rxn09562_c0)
   H+ + dATP + GMP <=> GDP + dADP  (cytosol)
   Genes: A361_RS09400

189. Isomaltose 6-alpha-D-glucanohydrolase (rxn01259_c0), EC 3.2.1.10
   H2O + Brachiose => 2 D-Glucose  (cytosol)
   Genes: A361_RS08235 and A361_RS11585

190. D-glucose aldose-ketose-isomerase (rxn00223_c0), EC 5.3.1.5
   D-Glucose <=> D-Fructose  (cytosol)
   Genes: A361_RS14475

191. ATP:D-fructose 6-phosphotransferase (rxn00547_c0), EC 2.7.1.1, 2.7.1.4
   ATP + D-Fructose <=> ADP + H+ + D-fructose-6-phosphate  (cytosol)
   Genes: A361_RS26580 and A361_RS15990

192. D-mannose-6-phosphate aldose-ketose-isomerase (rxn00559_c0), EC 5.3.1.8
   D-mannose-6-phosphate <=> D-fructose-6-phosphate  (cytosol)
   Genes: A361_RS14770

193. D-glucose-6-phosphate aldose-ketose-isomerase (rxn00558_c0), EC 5.3.1.9
   D-glucose-6-phosphate <=> D-fructose-6-phosphate  (cytosol)
   Genes: A361_RS23400

194. RNA transcription (rxn13784_c0)
   => RNA transcription  (cytosol)
   Genes: A361_RS27160 and A361_RS27005 and A361_RS00700 and A361_RS09515 and A361_RS19320 and A361_RS09600 and A361_RS21045 and A361_RS27010 and A361_RS00695 and A361_RS00875 and A361_RS09910

195. isotetradecanoyl-UDP-glucosyltransferase (monoglucosyl) (rxn10285_c0)
   UDP-glucose + 1,2-Diisotetradecanoyl-sn-glycerol <=> UDP + Monoglucosyl-1,2 diisotetradecanoylglycerol  (cytosol)
   Genes: A361_RS02290

196. isotetradecanoyl-UDP-glucosyltransferase (diglucosyl) (rxn10276_c0)
   UDP-glucose + Monoglucosyl-1,2 diisotetradecanoylglycerol <=> UDP + Diglucosyl-1,2 diisotetradecanoylglycerol  (cytosol)
   Genes: A361_RS02290

197. Ferrocytochrome-c:oxygen oxidoreductase (rxn00058_c0), EC 1.7.2.1, 1.9.3.1
   O2 + 4 H+ + 4 Cytochrome c2+ <=> 2 H2O + 4 Cytochrome c3+  (cytosol)
   Genes: A361_RS08960 or A361_RS08975 or A361_RS08965 or (A361_RS27615 and A361_RS08970)

198. N-(omega)-Hydroxyarginine,NADPH:oxygen oxidoreductase (rxn00082_c0), EC 1.14.13.39
   NADPH + O2 + 2 N-(omega)-Hydroxyarginine <=> NADP + 5 H+ + 2 Citrulline + 2 NO  (cytosol)
   Genes: A361_RS11625

199. aldehyde dehydrogenase (aminoacetaldehyde, NAD) (rxn05735_c0)
   H2O + NAD + Aminoacetaldehyde => NADH + Glycine + 2 H+  (cytosol)
   Genes: A361_RS04795 and A361_RS03030 and A361_RS12890 and A361_RS15240 and A361_RS18675 and A361_RS15210 and A361_RS14275 and A361_RS13550

200. aminopeptidase (rxn12643_c0), EC 3.4.13.18
   H2O + Ala-Leu => L-Alanine + L-Leucine  (cytosol)
   Genes: (A361_RS05085 and A361_RS00845) or A361_RS23660 or (A361_RS15865 and A361_RS20260 and A361_RS15910)

201. FACOAL170(anteiso) (rxn05251_c0), EC 6.2.1.3
   ATP + CoA + fa12 => PPi + AMP + fa12coa  (cytosol)
   Genes: A361_RS14320 and A361_RS04080 and A361_RS17770 and A361_RS11660 and A361_RS04715 and A361_RS21990 and A361_RS13040 and A361_RS13915 and A361_RS07080 and A361_RS17800

202. 2-octaprenyl-6-methoxyphenol hydroxylase (rxn12224_c0)
   O2 + 2-Octaprenyl-6-methoxyphenol => H2O + 2-Octaprenyl-6-methoxy-1,4-benzoquinone  (cytosol)
   Genes: A361_RS05660

203. Protein biosynthesis (rxn13782_c0)
   => Protein biosynthesis  (cytosol)
   Genes: A361_RS09580 and A361_RS22030 and A361_RS21650 and A361_RS00715 and A361_RS00735 and A361_RS27055 and A361_RS22430 and A361_RS00880 and A361_RS00860 and A361_RS00655 and A361_RS01270 and A361_RS00710 and A361_RS21485 and A361_RS05090 and A361_RS00795 and A361_RS00415 and A361_RS00820 and A361_RS22025 and A361_RS22085 and A361_RS21735 and A361_RS00675 and A361_RS00770 and A361_RS03295 and A361_RS14950 and A361_RS27080 and A361_RS09310 and A361_RS00745 and A361_RS00685 and A361_RS09605 and A361_RS00905 and A361_RS00255 and A361_RS21075 and A361_RS27165 and A361_RS00910 and A361_RS09950 and A361_RS26190 and A361_RS00800 and A361_RS00760 and A361_RS01990 and A361_RS00620 and A361_RS00790 and A361_RS22075 and A361_RS21145 and A361_RS14935 and A361_RS09470 and A361_RS01985 and A361_RS00490 and A361_RS00780 and A361_RS21660 and A361_RS00825 and A361_RS09855 and A361_RS00680 and A361_RS22070 and A361_RS21400 and A361_RS21225 and A361_RS00755 and A361_RS00870 and A361_RS00830 and A361_RS21070 and A361_RS14955 and A361_RS21480 and A361_RS19275 and A361_RS00100 and A361_RS26005 and A361_RS00810 and A361_RS00785 and A361_RS00630 and A361_RS00765 and A361_RS00815 and A361_RS00865 and A361_RS00750 and A361_RS27070 and A361_RS09110 and A361_RS00740 and A361_RS07530 and A361_RS22425 and A361_RS00805 and A361_RS00775 and A361_RS25295 and A361_RS01980 and A361_RS09425 and A361_RS22670 and A361_RS00730

204. stearoyl-UDP-glucosyltransferase (monoglucosyl) (rxn10282_c0)
   UDP-glucose + 1,2-Diacyl-sn-glycerol dioctadecanoyl <=> UDP + Monoglucosyl-1,2 distearoylglycerol  (cytosol)
   Genes: A361_RS02290

205. stearoyl-UDP-glucosyltransferase (diglucosyl) (rxn10273_c0)
   UDP-glucose + Monoglucosyl-1,2 distearoylglycerol <=> UDP + Diglucosyl-1,2 distearoylglycerol  (cytosol)
   Genes: A361_RS02290

206. stearoyl-lipoteichoic acid synthesis (n=24), linked, unsubstituted (rxn10291_c0), EC 2.7.8.12
   24 CDPglycerol + Diglucosyl-1,2 distearoylglycerol => 24 CMP + 24 H+ + Stearoyllipoteichoic acid (n=24), linked, unsubstituted  (cytosol)

207. stearoyl-lipoteichoic acid synthesis (n=24), linked, N-acetylglucosamine substituted (rxn10309_c0), EC 2.7.8.-
   24 UDP-N-acetylglucosamine + Stearoyllipoteichoic acid (n=24), linked, unsubstituted <=> 24 UDP + Stearoyllipoteichoic acid (n=24), linked, N-acetyl-D-glucosamine  (cytosol)
   Genes: A361_RS24885 and A361_RS24970

208. stearoyl-lipoteichoic acid synthesis (n=24), linked, glucose substituted (rxn10300_c0), EC 2.4.1.52
   24 UDP-glucose + Stearoyllipoteichoic acid (n=24), linked, unsubstituted => 24 UDP + Stearoyllipoteichoic acid (n=24), linked, glucose substituted  (cytosol)

209. stearoyl-lipoteichoic acid synthesis (n=24), unlinked, D-alanine substituted (rxn10318_c0)
   24 ATP + 24 D-Alanine + Stearoyllipoteichoic acid (n=24), linked, unsubstituted => 24 PPi + 24 AMP + 48 H+ + Stearoyllipoteichoic acid (n=24), linked, D-alanine substituted  (cytosol)

210. Octodecanoyl-ACP:NADP+ oxidoreductase (A-specific) (rxn05463_c0), EC 1.3.1.0
   NADPH + H+ + trans-Octodec-2-enoyl-ACP => NADP + Octodecanoyl-ACP  (cytosol)
   Genes: A361_RS06105

211. 4-methyl-trans-pent-2-enoyl-ACP:NADP+ oxidoreductase (A-specific) (rxn05412_c0), EC 1.3.1.0
   NADPH + H+ + 4-methyl-trans-pent-2-enoyl-ACP => NADP + 4-methyl-pentanoyl-ACP  (cytosol)
   Genes: A361_RS06105

212. 4-methyl-pentanoyl-ACP:malonyl-[acyl-carrier-protein] C-acyltransferase (decarboxylating) (rxn05413_c0), EC 2.3.1.0
   Malonyl-acyl-carrierprotein- + 4-methyl-pentanoyl-ACP => CO2 + ACP + 6-methyl-3-oxo-heptanoyl-ACP  (cytosol)
   Genes: A361_RS07485 and A361_RS07490 and A361_RS17065

213. 6-methyl-3-oxo-heptanoyl-ACP:NADP+ oxidoreductase (rxn05414_c0), EC 1.1.1.0
   NADPH + H+ + 6-methyl-3-oxo-heptanoyl-ACP <=> NADP + 6-methyl-3-hydroxy-heptanoyl-ACP  (cytosol)
   Genes: A361_RS10995 and A361_RS23625 and A361_RS18525 and A361_RS16865 and A361_RS16860 and A361_RS13370 and A361_RS13870 and A361_RS15695 and A361_RS25075 and A361_RS14285 and A361_RS09505 and A361_RS15720 and A361_RS07170 and A361_RS25260 and A361_RS24120

214. 12-methyl-trans-tridec-2-enoyl-ACP:NADP+ oxidoreductase (A-specific) (rxn05428_c0), EC 1.3.1.0
   NADPH + H+ + 12-methyl-trans-tridec-2-enoyl-ACP => NADP + 12-methyl-tridecanoyl-ACP  (cytosol)
   Genes: A361_RS06105

215. 12-methyl-tridecanoyl-ACP:malonyl-[acyl-carrier-protein] C-acyltransferase (decarboxylating) (rxn05429_c0), EC 2.3.1.0
   Malonyl-acyl-carrierprotein- + 12-methyl-tridecanoyl-ACP => CO2 + ACP + 14-methyl-3-oxo-pentadecanoyl-ACP  (cytosol)
   Genes: A361_RS07485 and A361_RS07490 and A361_RS17065

216. 14-methyl-3-oxo-pentadecanoyl-ACP:NADP+ oxidoreductase (rxn05430_c0), EC 1.1.1.0
   NADPH + H+ + 14-methyl-3-oxo-pentadecanoyl-ACP <=> NADP + 14-methyl-3-hydroxy-pentadecanoyl-ACP  (cytosol)
   Genes: A361_RS23625 and A361_RS10995 and A361_RS16865 and A361_RS18525 and A361_RS16860 and A361_RS15695 and A361_RS13870 and A361_RS13370 and A361_RS14285 and A361_RS25075 and A361_RS09505 and A361_RS15720 and A361_RS07170 and A361_RS25260 and A361_RS24120

217. Maltodextrin glucosidase (dextrin) (rxn09989_c0)
   5 H2O + Dextrin => 6 D-Glucose  (cytosol)
   Genes: A361_RS08235 and A361_RS11585

218. isoheptadecanoyl-UDP-glucosyltransferase (monoglucosyl) (rxn10283_c0)
   UDP-glucose + 1,2-Diisoheptadecanoyl-sn-glycerol <=> UDP + Monoglucosyl-1,2 diisoheptadecanoylglycerol  (cytosol)
   Genes: A361_RS02290

219. isoheptadecanoyl-UDP-glucosyltransferase (diglucosyl) (rxn10274_c0)
   UDP-glucose + Monoglucosyl-1,2 diisoheptadecanoylglycerol <=> UDP + Diglucosyl-1,2 diisoheptadecanoylglycerol  (cytosol)
   Genes: A361_RS02290

220. isoheptadecanoyl-lipoteichoic acid synthesis (n=24), linked, unsubstituted (rxn10292_c0), EC 2.7.8.12
   24 CDPglycerol + Diglucosyl-1,2 diisoheptadecanoylglycerol => 24 CMP + 24 H+ + Isoheptadecanoyllipoteichoic acid (n=24), linked, unsubstituted  (cytosol)

221. isoheptadecanoyl-lipoteichoic acid synthesis (n=24), linked, N-acetylglucosamine substituted (rxn10310_c0), EC 2.7.8.-
   24 UDP-N-acetylglucosamine + Isoheptadecanoyllipoteichoic acid (n=24), linked, unsubstituted <=> 24 UDP + Isoheptadecanoyllipoteichoic acid (n=24), linked, N-acetyl-D-glucosamine  (cytosol)
   Genes: A361_RS24885 and A361_RS24970

222. isoheptadecanoyl-lipoteichoic acid synthesis (n=24), linked, glucose substituted (rxn10301_c0), EC 2.4.1.52
   24 UDP-glucose + Isoheptadecanoyllipoteichoic acid (n=24), linked, unsubstituted => 24 UDP + Isoheptadecanoyllipoteichoic acid (n=24), linked, glucose substituted  (cytosol)

223. isoheptadecanoyl-lipoteichoic acid synthesis (n=24), unlinked, D-alanine substituted (rxn10319_c0)
   24 ATP + 24 D-Alanine + Isoheptadecanoyllipoteichoic acid (n=24), linked, unsubstituted => 24 PPi + 24 AMP + 48 H+ + Isoheptadecanoyllipoteichoic acid (n=24), linked, D-alanine substituted  (cytosol)

224. 2-Acetolactate methylmutase (rxn02187_c0), EC 5.4.99.3
   ALCTT <=> 2-Oxo-3-hydroxyisovalerate  (cytosol)
   Genes: A361_RS21865

225. 3-Oxooctodecanoyl-ACP:malonyl-[acyl-carrier-protein] C-acyltransferase (decarboxylating) (rxn05460_c0), EC 2.3.1.0
   hexadecanoyl-acp + Malonyl-acyl-carrierprotein- => CO2 + ACP + 3-Oxooctodecanoyl-ACP  (cytosol)
   Genes: A361_RS07485 and A361_RS07490 and A361_RS17065

226. 3-Hydroxyoctodecanoyl-ACP:NADP+ oxidoreductase (rxn05461_c0), EC 1.1.1.0
   NADPH + H+ + 3-Oxooctodecanoyl-ACP <=> NADP + 3-Hydroxyoctodecanoyl-ACP  (cytosol)
   Genes: A361_RS23625 and A361_RS10995 and A361_RS16865 and A361_RS18525 and A361_RS16860 and A361_RS15695 and A361_RS13370 and A361_RS13870 and A361_RS14285 and A361_RS25075 and A361_RS09505 and A361_RS15720 and A361_RS07170 and A361_RS25260 and A361_RS24120

227. isopentadecanoyl-lipoteichoic acid synthesis (n=24), linked, N-acetylglucosamine substituted (rxn10313_c0), EC 2.7.8.-
   24 UDP-N-acetylglucosamine + Isopentadecanoyllipoteichoic acid (n=24), linked, unsubstituted <=> 24 UDP + Isopentadecanoyllipoteichoic acid (n=24), linked, N-acetyl-D-glucosamine  (cytosol)
   Genes: A361_RS24885 and A361_RS24970

228. rxn04132 (rxn04132_c0)
   H2O + 5-Hydroxyisourate => CO2 + H+ + (R)-Allantoin  (cytosol)

229. FACOAL140(ISO) (rxn05247_c0), EC 6.2.1.3
   ATP + CoA + fa1 => PPi + AMP + fa1coa  (cytosol)
   Genes: A361_RS14320 and A361_RS04080 and A361_RS17770 and A361_RS11660 and A361_RS04715 and A361_RS21990 and A361_RS13040 and A361_RS13915 and A361_RS07080 and A361_RS17800

230. 4-methyl-trans-pent-2-enoyl-ACP:NAD+ oxidoreductase (A-specific) (rxn05445_c0), EC 1.3.1.0
   NADH + H+ + 4-methyl-trans-pent-2-enoyl-ACP => NAD + 4-methyl-pentanoyl-ACP  (cytosol)
   Genes: A361_RS07650

231. 12-methyl-trans-tridec-2-enoyl-ACP:NAD+ oxidoreductase (A-specific) (rxn05449_c0), EC 1.3.1.0
   NADH + H+ + 12-methyl-trans-tridec-2-enoyl-ACP => NAD + 12-methyl-tridecanoyl-ACP  (cytosol)
   Genes: A361_RS07650

232. Glycerone phosphate phosphohydrolase (alkaline optimum) (rxn00743_c0), EC 3.1.3.1, 3.1.3.2
   H2O + Glycerone-phosphate => Phosphate + Glycerone  (cytosol)
   Genes: A361_RS20245 and A361_RS24140

233. glycerol-3-phosphate: acyl-coa acyltransferase (16:0) (rxn10202_c0), EC 2.3.1.15
   H+ + Glycerol-3-phosphate + Palmitoyl-CoA => CoA + 1-hexadecanoyl-sn-glycerol 3-phosphate  (cytosol)
   Genes: A361_RS12310 and A361_RS09495 and A361_RS02040 and A361_RS14435 and A361_RS04200

234. palmitoyl-1-acylglycerol-3-phosphate O-acyltransferase (rxn10211_c0), EC 2.3.1.51
   Palmitoyl-CoA + 1-hexadecanoyl-sn-glycerol 3-phosphate => CoA + 1,2-dihexadecanoyl-sn-glycerol 3-phosphate  (cytosol)
   Genes: A361_RS18815 and A361_RS19550

235. 4a-hydroxytetrahydrobiopterin hydro-lyase (rxn03236_c0), EC 4.2.1.96
   4a-Hydroxytetrahydrobiopterin <=> H2O + Dihydrobiopterin  (cytosol)
   Genes: A361_RS02840

236. FACOAL170(ISO) (rxn05252_c0), EC 6.2.1.3
   ATP + CoA + fa11 => PPi + AMP + fa11coa  (cytosol)
   Genes: A361_RS14320 and A361_RS07080 and A361_RS04080 and A361_RS17770 and A361_RS11660 and A361_RS04715 and A361_RS21990 and A361_RS13040 and A361_RS13915 and A361_RS17800

237. isohexadecanoyl-UDP-glucosyltransferase (monoglucosyl) (rxn10288_c0)
   UDP-glucose + 1,2-Diisohexadecanoyl-sn-glycerol <=> UDP + Monoglucosyl-1,2 diisohexadecanoylglycerol  (cytosol)
   Genes: A361_RS02290

238. isohexadecanoyl-UDP-glucosyltransferase (diglucosyl) (rxn10279_c0)
   UDP-glucose + Monoglucosyl-1,2 diisohexadecanoylglycerol <=> UDP + Diglucosyl-1,2 diisohexadecanoylglycerol  (cytosol)
   Genes: A361_RS02290

239. palmitoyl-UDP-glucosyltransferase (monoglucosyl) (rxn10280_c0)
   UDP-glucose + 1,2-Diacyl-sn-glycerol dihexadecanoyl <=> UDP + Monoglucosyl-1,2 dipalmitoylglycerol  (cytosol)
   Genes: A361_RS02290

240. palmitoyl-UDP-glucosyltransferase (diglucosyl) (rxn10271_c0)
   UDP-glucose + Monoglucosyl-1,2 dipalmitoylglycerol <=> UDP + Diglucosyl-1,2 dipalmitoylglycerol  (cytosol)
   Genes: A361_RS02290

241. FACOAL150(ISO) (rxn05249_c0), EC 6.2.1.3
   ATP + CoA + fa3 => PPi + AMP + fa3coa  (cytosol)
   Genes: A361_RS14320 and A361_RS04080 and A361_RS17770 and A361_RS11660 and A361_RS04715 and A361_RS21990 and A361_RS13040 and A361_RS13915 and A361_RS07080 and A361_RS17800

242. Dihydrolipoamide:NAD+ oxidoreductase (rxn01241_c0), EC 1.8.1.4
   NAD + Dihydrolipoamide <=> NADH + H+ + Lipoamide  (cytosol)
   Genes: A361_RS20105 or A361_RS27850 or (A361_RS08810 and A361_RS12140) or A361_RS16220

243. isohexadecanoyl-lipoteichoic acid synthesis (n=24), linked, N-acetylglucosamine substituted (rxn10315_c0), EC 2.7.8.-
   24 UDP-N-acetylglucosamine + Isohexadecanoyllipoteichoic acid (n=24), linked, unsubstituted <=> 24 UDP + Isohexadecanoyllipoteichoic acid (n=24), linked, N-acetyl-D-glucosamine  (cytosol)
   Genes: A361_RS24885 and A361_RS24970

244. 6-phospho-beta-D-glucosyl-(1->4)-D-glucose 6-phosphoglucohydrolase (rxn00608_c0), EC 3.2.1.86
   H2O + cellobiose 6-phoshate => D-Glucose + D-glucose-6-phosphate  (cytosol)
   Genes: A361_RS12935 and A361_RS14090 and A361_RS17030

245. 8-methyl-trans-non-2-enoyl-ACP:NAD+ oxidoreductase (A-specific) (rxn05447_c0), EC 1.3.1.0
   NADH + H+ + 8-methyl-trans-non-2-enoyl-ACP => NAD + 8-methyl-nonanoyl-ACP  (cytosol)
   Genes: A361_RS07650

246. 1,4-alpha-glucan-branching enzyme (rxn05740_c0)
   Phosphate + Glycogen <=> Glucose-1-phosphate + glycogen(n-1)  (cytosol)
   Genes: A361_RS22910

247. rxn04133 (rxn04133_c0)
   H2O + 5-Hydroxyisourate => CO2 + H+ + Allantoin  (cytosol)

248. Allantoin amidohydrolase (rxn01748_c0), EC 3.5.2.5
   H2O + Allantoin <=> Allantoate  (cytosol)
   Genes: A361_RS05870 and A361_RS12380

249. isopentadecanoyl-UDP-glucosyltransferase (monoglucosyl) (rxn10286_c0)
   UDP-glucose + 1,2-Diisopentadecanoyl-sn-glycerol <=> UDP + Monoglucosyl-1,2 diisopentadecanoylglycerol  (cytosol)
   Genes: A361_RS02290

250. isopentadecanoyl-UDP-glucosyltransferase (diglucosyl) (rxn10277_c0)
   UDP-glucose + Monoglucosyl-1,2 diisopentadecanoylglycerol <=> UDP + Diglucosyl-1,2 diisopentadecanoylglycerol  (cytosol)
   Genes: A361_RS02290

251. Nomega,Nomega'-dimethyl-L-arginine dimethylamidohydrolase (rxn01819_c0), EC 3.5.3.18
   H2O + NG,NG-Dimethyl-L-arginine => Citrulline + (CH3)2NH  (cytosol)
   Genes: A361_RS22905 and A361_RS15190 and A361_RS15185

252. Acetamide amidohydrolase (rxn00231_c0), EC 3.5.1.4
   H2O + Acetamide => NH3 + Acetate  (cytosol)
   Genes: A361_RS08440 and A361_RS17940

253. myristoyl-UDP-glucosyltransferase (monoglucosyl) (rxn10281_c0)
   UDP-glucose + 1,2-Diacyl-sn-glycerol ditetradecanoyl <=> UDP + Monoglucosyl-1,2 dimyristoylglycerol  (cytosol)
   Genes: A361_RS02290

254. myristoyl-UDP-glucosyltransferase (diglucosyl) (rxn10272_c0)
   UDP-glucose + Monoglucosyl-1,2 dimyristoylglycerol <=> UDP + Diglucosyl-1,2 dimyristoylglycerol  (cytosol)
   Genes: A361_RS02290

255. myristoyl-lipoteichoic acid synthesis (n=24), linked, N-acetylglucosamine substituted (rxn10308_c0), EC 2.7.8.-
   24 UDP-N-acetylglucosamine + Myristoyllipoteichoic acid (n=24), linked, unsubstituted <=> 24 UDP + Myristoyllipoteichoic acid (n=24), linked, N-acetyl-D-glucosamine  (cytosol)
   Genes: A361_RS24885 and A361_RS24970

256. Cystathionine L-homocysteine-lyase (deaminating) (rxn00950_c0), EC 4.4.1.8
   H2O + Cystathionine => NH3 + Pyruvate + Homocysteine  (cytosol)
   Genes: A361_RS23480 and A361_RS13085

257. 2-Acetolactate pyruvate-lyase (carboxylating) (rxn02185_c0), EC 2.2.1.6
   TPP + ALCTT <=> Pyruvate + 2-Hydroxyethyl-ThPP  (cytosol)
   Genes: A361_RS21870 and A361_RS21875

258. (S)-2-Aceto-2-hydroxybutanoate pyruvate-lyase (carboxylating) (rxn03194_c0), EC 2.2.1.6
   2-Oxobutyrate + 2-Hydroxyethyl-ThPP <=> TPP + 2-Aceto-2-hydroxybutanoate  (cytosol)
   Genes: A361_RS21870 and A361_RS21875

259. trans-Octodec-2-enoyl-ACP:NAD+ oxidoreductase (A-specific) (rxn05464_c0), EC 1.3.1.0
   NADH + H+ + trans-Octodec-2-enoyl-ACP => NAD + Octodecanoyl-ACP  (cytosol)
   Genes: A361_RS07650

260. 2-Methylpropanoyl-CoA:oxygen 2,3-oxidoreductase (rxn01923_c0), EC 1.3.99.2
   O2 + 2 Isobutyryl-CoA => 2 H2O + 2 Methacrylyl-CoA  (cytosol)
   Genes: A361_RS05710 and A361_RS26140 and A361_RS26135 and A361_RS25100 and A361_RS17810 and A361_RS21035 and A361_RS14570 and A361_RS13885 and A361_RS23950

261. isotetradecanoyl-lipoteichoic acid synthesis (n=24), linked, N-acetylglucosamine substituted (rxn10312_c0), EC 2.7.8.-
   24 UDP-N-acetylglucosamine + Isotetradecanoyllipoteichoic acid (n=24), linked, unsubstituted <=> 24 UDP + Isotetradecanoyllipoteichoic acid (n=24), linked, N-acetyl-D-glucosamine  (cytosol)
   Genes: A361_RS24885 and A361_RS24970

262. CDP-glycerol:poly(glycerophosphate) glycerophosphotransferase (rxn10192_c0), EC 2.7.8.12
   45 CDPglycerol + N-Acetyl-beta-D-mannosaminyl-1,4-N-acetyl-D- glucosaminyldiphosphoundecaprenol => 45 CMP + 45 H+ + Prenol-45n teichoic acid  (cytosol)

263. D-alanine-poly(phosphoribitol) ligase (rxn10191_c0), EC 6.1.1.13
   45 ATP + 45 D-Alanine + Prenol-45n teichoic acid => 45 PPi + 45 AMP + 90 H+ + Prenol-45n teichoic acid-alanine substituted  (cytosol)
   Genes: A361_RS04060

264. Poly(glycerol-phosphate) alpha-glucosyltransferase (rxn10193_c0), EC 2.4.1.52
   45 UDP-glucose + Prenol-45n teichoic acid => 45 UDP + Prenol-45n teichoic acid-glucose substituted  (cytosol)

265. TECA4S (rxn10197_c0)
   H2O + 30 UDP-glucose + 30 UDP-N-acetyl-D-galactosamine => 30 UDP + 30 H+ + 30 UMP + tcam  (cytosol)

266. rxn12008 (rxn12008_c0), EC 2.5.1.-
   Isopentenyldiphosphate + all-trans-Heptaprenyl diphosphate => PPi + H+ + Farnesylfarnesylgeraniol  (cytosol)

267. Adenosine 3',5'-bisphosphate 3'-phosphohydrolase (rxn00137_c0), EC 3.1.3.7
   H2O + Adenosine 3-5-bisphosphate => Phosphate + AMP  (cytosol)

268. 2-octaprenylphenol hydroxylase (rxn12225_c0)
   O2 + 2 2-Octaprenylphenol => 2 2-Octaprenyl-6-hydroxyphenol  (cytosol)

269. peptide-methionine:thioredoxin-disulfide S-oxidoreductase (rxn07438_c0), EC 1.8.4.12
   H2O + trdox + Peptide-L-methionine <=> trdrd + Peptide-L-methionine (R)-S-oxide  (cytosol)
   Genes: A361_RS18740

270. hydrogen peroxide reductase (thioredoxin) (rxn09296_c0), EC 1.11.1.-
   H2O2 + trdrd => 2 H2O + trdox  (cytosol)
   Genes: A361_RS06525 and A361_RS02010 and A361_RS23925 and A361_RS21960